Sulfolipid Biosynthesis in Lactococcus cremoris subsp. cremoris MG1363
Subsystem of Lactococcus_lactis_subsp._cremoris_MG1363_GCF_000009425.1 (wupeng1998/PEAR), a genome-scale metabolic model of Lactococcus cremoris subsp. cremoris MG1363. It holds 9 reactions and 1 gene.
The model file names no subsystems; reactions are grouped by the subsystem or pathway that their identifiers have in BiGG, VMH, KEGG or MetaCyc, so a group may be only a fragment of its pathway.

1. Sulfoquinovosyltransferase  (n-C16 0) (SQD2_160)
   1,2-Diacyl-sn-glycerol (dihexadecanoyl, n-C16:0) + H2O + UDP-6-sulfoquinovose → H+ + Sulfoquinovosyldiacylglycerol (n-C16 0) + UDP  (cytosol)
   Genes: WP_011836059.1

2. Sulfoquinovosyltransferase  (n-C16 1) (SQD2_161)
   1,2-Diacyl-sn-glycerol (dihexadec-9-enoyl, n-C16:1) + H2O + UDP-6-sulfoquinovose → H+ + Sulfoquinovosyldiacylglycerol (n-C16 1) + UDP  (cytosol)
   Genes: WP_011836059.1

3. Sulfoquinovosyltransferase  (n-C18 1) (SQD2_181_9)
   1,2-Diacyl-sn-glycerol (dioctadec-9-enoyl, n-C18 1) + H2O + UDP-6-sulfoquinovose → H+ + Sulfoquinovosyldiacylglycerol (n-C18 1) + UDP  (cytosol)
   Genes: WP_011836059.1

4. Sulfoquinovosyltransferase  (n-C18 2) (SQD2_182_9_12)
   1,2-Diacyl-sn-glycerol (dioctadec-9-12-dienoyl, n-C18 2) + H2O + UDP-6-sulfoquinovose → H+ + Sulfoquinovosyldiacylglycerol (n-C18 2) + UDP  (cytosol)
   Genes: WP_011836059.1

5. Sulfoquinovosyltransferase  (n-C18 3) (SQD2_183_9_12_15)
   1,2-Diacyl-sn-glycerol (dioctadec-9-12-15-trienoyl, n-C18 3) + H2O + UDP-6-sulfoquinovose → H+ + Sulfoquinovosyldiacylglycerol (n-C18 3) + UDP  (cytosol)
   Genes: WP_011836059.1

6. Sulfoquinovosyltransferase  (n-C18 3) (SQD2_183_6_9_12)
   1,2-Diacyl-sn-glycerol (dioctadec-6-9-12-trienoyl, n-C18 3) + H2O + UDP-6-sulfoquinovose → H+ + Sulfoquinovosyldiacylglycerol (n-C18 3) + UDP  (cytosol)
   Genes: WP_011836059.1

7. Sulfoquinovosyltransferase  (n-C18 0) (SQD2_180)
   1,2-Diacyl-sn-glycerol (dioctadecanoyl, n-C18:0) + H2O + UDP-6-sulfoquinovose → H+ + Sulfoquinovosyldiacylglycerol (n-C18 0) + UDP  (cytosol)
   Genes: WP_011836059.1

8. Sulfoquinovosyltransferase  (n-C18 1) (SQD2_181)
   1,2-Diacyl-sn-glycerol (dioctadec-11-enoyl, n-C18:1) + H2O + UDP-6-sulfoquinovose → H+ + Sulfoquinovosyldiacylglycerol (n-C18 1) + UDP  (cytosol)
   Genes: WP_011836059.1

9. Sulfoquinovosyltransferase  (n-C18 4) (SQD2_184_6_9_12_15)
   1,2-Diacyl-sn-glycerol (dioctadec-6-9-12-15-tetraenoyl, n-C18 4) + H2O + UDP-6-sulfoquinovose → H+ + Sulfoquinovosyldiacylglycerol (n-C18 4) + UDP  (cytosol)
   Genes: WP_011836059.1